AGORA2 Shigella flexneri K 272: Transport, periplasmatic (part 3 of 5)
Organism: Shigella flexneri K 272
1043 reactions.

412. Dihydroxyvoriconazole diffusion extracellular to periplasm
   Dihydroxyvoriconazole [extracellular space] <=> Dihydroxyvoriconazole [periplasm]

413. 2-deoxy-D-ribose diffusion extracellular to periplasm
   2-deoxy-D-ribose [extracellular space] <=> 2-deoxy-D-ribose [periplasm]

414. Deoxyribose transport via ABC system, periplasmatic
   ATP [cytosol] + 2-deoxy-D-ribose [periplasm] + H2O [cytosol] => ADP [cytosol] + 2-deoxy-D-ribose [cytosol] + H+ [cytosol] + phosphate [cytosol]

415. Deoxyuridine diffusion extracellular to periplasm
   Deoxyuridine [extracellular space] <=> Deoxyuridine [periplasm]

416. deoxyuridine transport in via proton symport, periplasmatic
   Deoxyuridine [periplasm] + H+ [periplasm] => Deoxyuridine [cytosol] + H+ [cytosol]

417. Dextrorphan O-Glucuronide diffusion extracellular to periplasm
   Dextrorphan O-Glucuronide [extracellular space] <=> Dextrorphan O-Glucuronide [periplasm]

418. Glucuronate transport in via proton symport Dextrorphan O-Glucuronide, periplasmatic
   Dextrorphan O-Glucuronide [periplasm] + H+ [periplasm] => Dextrorphan O-Glucuronide [cytosol] + H+ [cytosol]

419. beta-glucuronidase reaction product export Dextrorphan, periplasmatic
   Dextrorphan [cytosol] => Dextrorphan [periplasm]

420. Dextrorphan diffusion extracellular to periplasm
   Dextrorphan [extracellular space] <=> Dextrorphan [periplasm]

421. Efavirenz Glucuronide diffusion extracellular to periplasm
   Efavirenz Glucuronide [extracellular space] <=> Efavirenz Glucuronide [periplasm]

422. Glucuronate transport in via proton symport Efavirenz Glucuronide, periplasmatic
   Efavirenz Glucuronide [periplasm] + H+ [periplasm] => Efavirenz Glucuronide [cytosol] + H+ [cytosol]

423. beta-glucuronidase reaction product export Efavirenz, periplasmatic
   Efavirenz [cytosol] => Efavirenz [periplasm]

424. Efavirenz diffusion extracellular to periplasm
   Efavirenz [extracellular space] <=> Efavirenz [periplasm]

425. Eltrombopag Glucuronide (M2) diffusion extracellular to periplasm
   Eltrombopag Glucuronide (M2) [extracellular space] <=> Eltrombopag Glucuronide (M2) [periplasm]

426. Glucuronate transport in via proton symport Eltrombopag Glucuronide (M2), periplasmatic
   Eltrombopag Glucuronide (M2) [periplasm] + H+ [periplasm] => Eltrombopag Glucuronide (M2) [cytosol] + H+ [cytosol]

427. Eltrombopag M3 (Glucuronide Conjugate) diffusion extracellular to periplasm
   Eltrombopag M3 (Glucuronide Conjugate) [extracellular space] <=> Eltrombopag M3 (Glucuronide Conjugate) [periplasm]

428. Glucuronate transport in via proton symport Eltrombopag M3 (Glucuronide Conjugate), periplasmatic
   Eltrombopag M3 (Glucuronide Conjugate) [periplasm] + H+ [periplasm] => Eltrombopag M3 (Glucuronide Conjugate) [cytosol] + H+ [cytosol]

429. Eltrombopag M4 (Glucuronide Conjugate) diffusion extracellular to periplasm
   Eltrombopag M4 (Glucuronide Conjugate) [extracellular space] <=> Eltrombopag M4 (Glucuronide Conjugate) [periplasm]

430. Glucuronate transport in via proton symport Eltrombopag M4 (Glucuronide Conjugate), periplasmatic
   Eltrombopag M4 (Glucuronide Conjugate) [periplasm] + H+ [periplasm] => Eltrombopag M4 (Glucuronide Conjugate) [cytosol] + H+ [cytosol]

431. beta-glucuronidase reaction product export Eltrombopag, periplasmatic
   Eltrombopag [cytosol] => Eltrombopag [periplasm]

432. Eltrombopag diffusion extracellular to periplasm
   Eltrombopag [extracellular space] <=> Eltrombopag [periplasm]

433. 17beta-estradiol 3-glucosiduronic acid diffusion extracellular to periplasm
   17beta-estradiol 3-glucosiduronic acid [extracellular space] <=> 17beta-estradiol 3-glucosiduronic acid [periplasm]

434. Glucuronate transport in via proton symport estradiol-17-glucuronide, periplasmatic
   17beta-estradiol 3-glucosiduronic acid [periplasm] + H+ [periplasm] => 17beta-estradiol 3-glucosiduronic acid [cytosol] + H+ [cytosol]

435. beta-glucuronidase reaction product export estradiol, periplasmatic
   Estradiol c [cytosol] => Estradiol c [periplasm]

436. estradiol diffusion extracellular to periplasm
   Estradiol c [extracellular space] <=> Estradiol c [periplasm]

437. 16-Glucuronide-estriol diffusion extracellular to periplasm
   16-Glucuronide-estriol [extracellular space] <=> 16-Glucuronide-estriol [periplasm]

438. Glucuronate transport in via proton symport estriol-16-glucuronide, periplasmatic
   16-Glucuronide-estriol [periplasm] + H+ [periplasm] => 16-Glucuronide-estriol [cytosol] + H+ [cytosol]

439. beta-glucuronidase reaction product export estriol, periplasmatic
   Estriol c [cytosol] => Estriol c [periplasm]

440. estriol diffusion extracellular to periplasm
   Estriol c [extracellular space] <=> Estriol c [periplasm]

441. estrone 3-glucosiduronic acid diffusion extracellular to periplasm
   estrone 3-glucosiduronic acid [extracellular space] <=> estrone 3-glucosiduronic acid [periplasm]

442. Glucuronate transport in via proton symport Estrone-3-glucuronide, periplasmatic
   estrone 3-glucosiduronic acid [periplasm] + H+ [periplasm] => estrone 3-glucosiduronic acid [cytosol] + H+ [cytosol]

443. estrone diffusion extracellular to periplasm
   Estrone cytosol [extracellular space] <=> Estrone cytosol [periplasm]

444. beta-glucuronidase reaction product export estrone, periplasmatic
   Estrone cytosol [cytosol] => Estrone cytosol [periplasm]

445. ethanesulfonate diffusion extracellular to periplasm
   ethanesulfonate [extracellular space] <=> ethanesulfonate [periplasm]

446. ethanesulfonate transport via ABC system, periplasmatic
   ATP [cytosol] + ethanesulfonate [periplasm] + H2O [cytosol] => ADP [cytosol] + ethanesulfonate [cytosol] + H+ [cytosol] + phosphate [cytosol]

447. ethanol diffusion extracellular to periplasm
   Ethanol [extracellular space] <=> Ethanol [periplasm]

448. ethanol reversible transport via proton symport, periplasmatic
   Ethanol [periplasm] + H+ [periplasm] <=> Ethanol [cytosol] + H+ [cytosol]

449. Ezetimibe Glucuronide diffusion extracellular to periplasm
   Ezetimibe Glucuronide [extracellular space] <=> Ezetimibe Glucuronide [periplasm]

450. Glucuronate transport in via proton symport Ezetimibe Glucuronide, periplasmatic
   Ezetimibe Glucuronide [periplasm] + H+ [periplasm] => Ezetimibe Glucuronide [cytosol] + H+ [cytosol]

451. beta-glucuronidase reaction product export Ezetimibe, periplasmatic
   Ezetimibe [cytosol] => Ezetimibe [periplasm]

452. Ezetimibe diffusion extracellular to periplasm
   Ezetimibe [extracellular space] <=> Ezetimibe [periplasm]

453. Fe2+ diffusion extracellular to periplasm
   Fe2+ [extracellular space] <=> Fe2+ [periplasm]

454. iron (II) transport via ABC system, periplasmatic
   ATP [cytosol] + Fe2+ [periplasm] + H2O [cytosol] => ADP [cytosol] + Fe2+ [cytosol] + H+ [cytosol] + phosphate [cytosol]

455. Fe3+ diffusion extracellular to periplasm
   Fe3+ [extracellular space] <=> Fe3+ [periplasm]

456. iron (III) transport via ABC system, periplasmatic, EC 3.6.3.30
   ATP [cytosol] + Fe3+ [periplasm] + H2O [cytosol] => ADP [cytosol] + Fe3+ [cytosol] + H+ [cytosol] + phosphate [cytosol]

457. Ferrichrome diffusion extracellular to periplasm
   Ferrichrome [extracellular space] <=> Ferrichrome [periplasm]

458. Ferrichrome transport via ABC module, periplasmatic, EC 3.6.3.34
   ATP [cytosol] + Ferrichrome [periplasm] + H2O [cytosol] => ADP [cytosol] + Ferrichrome [cytosol] + H+ [cytosol] + phosphate [cytosol]

459. Formate diffusion extracellular to periplasm
   Formate [extracellular space] <=> Formate [periplasm]

460. formate transport in via proton symport, periplasmatic
   Formate [periplasm] + H+ [periplasm] <=> Formate [cytosol] + H+ [cytosol]

461. D-Fructose diffusion extracellular to periplasm
   D-Fructose [extracellular space] <=> D-Fructose [periplasm]

462. D-fructose transport via PEP:Pyr PTS, periplasmatic
   D-Fructose [periplasm] + Phosphoenolpyruvate [cytosol] => D-Fructose 1-phosphate [cytosol] + Pyruvate [cytosol]

463. L-Fucose 1-phosphate diffusion extracellular to periplasm
   L-Fucose 1-phosphate [extracellular space] <=> L-Fucose 1-phosphate [periplasm]

464. Fucose 1-phosphate transport via phosphate antiport, periplasmatic
   L-Fucose 1-phosphate [periplasm] + 2 phosphate [cytosol] <=> L-Fucose 1-phosphate [cytosol] + 2 phosphate [periplasm]

465. Fumarate diffusion extracellular to periplasm
   Fumarate [extracellular space] <=> Fumarate [periplasm]

466. Fumarate transport via proton symport (2 H), periplasmatic
   Fumarate [periplasm] + 2 H+ [periplasm] => Fumarate [cytosol] + 2 H+ [cytosol]

467. Fumarate transport via diffusion, periplasmatic
   Fumarate [cytosol] <=> Fumarate [periplasm]

468. fluvstatin-glucuronide diffusion extracellular to periplasm
   fluvstatin-glucuronide [extracellular space] <=> fluvstatin-glucuronide [periplasm]

469. Glucuronate transport in via proton symport fluvstatin-glucuronide, periplasmatic
   fluvstatin-glucuronide [periplasm] + H+ [periplasm] => fluvstatin-glucuronide [cytosol] + H+ [cytosol]

470. des-isopropyl-dihydro-fluvastatin-tetranor-glucuronide diffusion extracellular to periplasm
   des-isopropyl-dihydro-fluvastatin-tetranor-glucuronide [extracellular space] <=> des-isopropyl-dihydro-fluvastatin-tetranor-glucuronide [periplasm]

471. Glucuronate transport in via proton symport des-isopropyl-dihydro-fluvastatin-tetranor-glucuronide, periplasmatic
   des-isopropyl-dihydro-fluvastatin-tetranor-glucuronide [periplasm] + H+ [periplasm] => des-isopropyl-dihydro-fluvastatin-tetranor-glucuronide [cytosol] + H+ [cytosol]

472. beta-glucuronidase reaction product export des-isopropyl-dihydro-fluvastatin-tetranor, periplasmatic
   des-isopropyl-dihydro-fluvastatin-tetranor [cytosol] => des-isopropyl-dihydro-fluvastatin-tetranor [periplasm]

473. des-isopropyl-dihydro-fluvastatin-tetranor diffusion extracellular to periplasm
   des-isopropyl-dihydro-fluvastatin-tetranor [extracellular space] <=> des-isopropyl-dihydro-fluvastatin-tetranor [periplasm]

474. beta-glucuronidase reaction product export fluvastatin, periplasmatic
   fluvastatin [cytosol] => fluvastatin [periplasm]

475. fluvastatin diffusion extracellular to periplasm
   fluvastatin [extracellular space] <=> fluvastatin [periplasm]

476. D-Glucose 6-phosphate diffusion extracellular to periplasm
   D-Glucose 6-phosphate [extracellular space] <=> D-Glucose 6-phosphate [periplasm]

477. Glucose-6-phosphate transport via phosphate antiport, periplasmatic
   D-Glucose 6-phosphate [periplasm] + 2 phosphate [cytosol] => D-Glucose 6-phosphate [cytosol] + 2 phosphate [periplasm]

478. D-Galactonate diffusion extracellular to periplasm
   D-Galactonate [extracellular space] <=> D-Galactonate [periplasm]

479. D-galactonate transport via proton symport, reversible, periplasmatic
   D-Galactonate [periplasm] + H+ [periplasm] <=> D-Galactonate [cytosol] + H+ [cytosol]

480. D-Galactarate diffusion extracellular to periplasm
   D-Galactarate [extracellular space] <=> D-Galactarate [periplasm]

481. galactarate transport in via proton symport, periplasmatic
   D-Galactarate [periplasm] + H+ [periplasm] <=> D-Galactarate [cytosol] + H+ [cytosol]

482. galactitol diffusion extracellular to periplasm
   galactitol [extracellular space] <=> galactitol [periplasm]

483. Galactitol transport via PEP:Pyr PTS, periplasmatic
   galactitol [periplasm] + Phosphoenolpyruvate [cytosol] => Galactitol 1-phosphate [cytosol] + Pyruvate [cytosol]

484. galacturonate transport in via proton symport, periplasmatic
   D-Galacturonate [cytosol] + H+ [cytosol] <=> D-Galacturonate [periplasm] + H+ [periplasm]

485. D-Galacturonate diffusion extracellular to periplasm
   D-Galacturonate [extracellular space] <=> D-Galacturonate [periplasm]

486. D-Galactose diffusion extracellular to periplasm
   D-Galactose [extracellular space] <=> D-Galactose [periplasm]

487. D-galactose transport via ABC system, periplasmatic, EC 3.6.3.17
   ATP [cytosol] + D-Galactose [periplasm] + H2O [cytosol] => ADP [cytosol] + D-Galactose [cytosol] + H+ [cytosol] + phosphate [cytosol]

488. D-Galactose Transport via Proton Symport, periplasmatic
   D-Galactose [periplasm] + 2 H+ [periplasm] <=> D-Galactose [cytosol] + 2 H+ [cytosol]

489. D-Glucosamine diffusion extracellular to periplasm
   D-Glucosamine [extracellular space] <=> D-Glucosamine [periplasm]

490. D-glucosamine transport via PEP:Pyr PTS, periplasmatic
   D-Glucosamine [periplasm] + Phosphoenolpyruvate [cytosol] => D-Glucosamine 6-phosphate [cytosol] + Pyruvate [cytosol]

491. gamma-butyrobetaine transport, periplasmatic
   gamma-butyrobetaine [cytosol] => gamma-butyrobetaine [periplasm]

492. glucuronide-conjugate of 3-methoxy-acetaminophen diffusion extracellular to periplasm
   glucuronide-conjugate of 3-methoxy-acetaminophen [extracellular space] <=> glucuronide-conjugate of 3-methoxy-acetaminophen [periplasm]

493. Glucuronate transport in via proton symport glucuronide-conjugate of 3-methoxy-acetaminophen, periplasmatic
   glucuronide-conjugate of 3-methoxy-acetaminophen [periplasm] + H+ [periplasm] => glucuronide-conjugate of 3-methoxy-acetaminophen [cytosol] + H+ [cytosol]

494. D-gluconate diffusion extracellular to periplasm
   D-gluconate [extracellular space] <=> D-gluconate [periplasm]

495. D-gluconate transport via proton symport, reversible, periplasmatic
   D-gluconate [periplasm] + H+ [periplasm] <=> D-gluconate [cytosol] + H+ [cytosol]

496. D-glucarate(2-) diffusion extracellular to periplasm
   D-glucarate(2-) [extracellular space] <=> D-glucarate(2-) [periplasm]

497. glucarate transport in via proton symport, periplasmatic
   D-glucarate(2-) [periplasm] + H+ [periplasm] <=> D-glucarate(2-) [cytosol] + H+ [cytosol]

498. D-glucuronate diffusion extracellular to periplasm
   D-glucuronate [extracellular space] <=> D-glucuronate [periplasm]

499. glucuronate transport in via proton symport, periplasmatic
   D-glucuronate [periplasm] + H+ [periplasm] <=> D-glucuronate [cytosol] + H+ [cytosol]

500. D-glucose diffusion extracellular to periplasm
   D-glucose [extracellular space] <=> D-glucose [periplasm]

501. D-glucose transport via ABC system, periplasmatic, EC 3.6.3.17
   ATP [cytosol] + D-glucose [periplasm] + H2O [cytosol] => ADP [cytosol] + D-glucose [cytosol] + H+ [cytosol] + phosphate [cytosol]

502. D-glucose transport via PEP:Pyr PTS, periplasmatic
   D-glucose [periplasm] + Phosphoenolpyruvate [cytosol] => D-Glucose 6-phosphate [cytosol] + Pyruvate [cytosol]

503. L-glutamine diffusion extracellular to periplasm
   L-glutamine [extracellular space] <=> L-glutamine [periplasm]

504. L-glutamine transport via ABC system, periplasmatic, EC 3.6.3.21
   ATP [cytosol] + L-glutamine [periplasm] + H2O [cytosol] => ADP [cytosol] + L-glutamine [cytosol] + H+ [cytosol] + phosphate [cytosol]

505. Galantamine Glucuronide diffusion extracellular to periplasm
   Galantamine Glucuronide [extracellular space] <=> Galantamine Glucuronide [periplasm]

506. Glucuronate transport in via proton symport Galantamine Glucuronide, periplasmatic
   Galantamine Glucuronide [periplasm] + H+ [periplasm] => Galantamine Glucuronide [cytosol] + H+ [cytosol]

507. beta-glucuronidase reaction product export Galantamine, periplasmatic
   Galantamine [cytosol] => Galantamine [periplasm]

508. Galantamine diffusion extracellular to periplasm
   Galantamine [extracellular space] <=> Galantamine [periplasm]

509. L-glutamate diffusion extracellular to periplasm
   L-glutamate [extracellular space] <=> L-glutamate [periplasm]

510. L-glutamate transport via ABC system, periplasmatic, EC 3.6.3.21
   ATP [cytosol] + L-glutamate [periplasm] + H2O [cytosol] => ADP [cytosol] + L-glutamate [cytosol] + H+ [cytosol] + phosphate [cytosol]

511. L-glutamate transport in via proton symport, periplasmatic
   L-glutamate [periplasm] + H+ [periplasm] => L-glutamate [cytosol] + H+ [cytosol]

512. Major Facilitator (Mfs) Tcdb:2.A.18.6.3, periplasmatic
   L-glutamate [periplasm] + Sodium [periplasm] => L-glutamate [cytosol] + Sodium [cytosol]

513. Glycyl-L-asparagine diffusion extracellular to periplasm
   Glycyl-L-asparagine [extracellular space] <=> Glycyl-L-asparagine [periplasm]

514. Glycyl-L-asparagine transport via ABC system, periplasmatic
   ATP [cytosol] + Glycyl-L-asparagine [periplasm] + H2O [cytosol] => ADP [cytosol] + Glycyl-L-asparagine [cytosol] + H+ [cytosol] + phosphate [cytosol]

515. Glycyl-L-aspartate diffusion extracellular to periplasm
   Glycyl-L-aspartate [extracellular space] <=> Glycyl-L-aspartate [periplasm]

516. Glycyl-L-aspartate transport via ABC system, periplasmatic
   ATP [cytosol] + Glycyl-L-aspartate [periplasm] + H2O [cytosol] => ADP [cytosol] + Glycyl-L-aspartate [cytosol] + H+ [cytosol] + phosphate [cytosol]

517. glycine betaine diffusion extracellular to periplasm
   glycine betaine [extracellular space] <=> glycine betaine [periplasm]

518. Glycine betaine transport via ABC system, periplasmatic
   ATP [cytosol] + glycine betaine [periplasm] + H2O [cytosol] => ADP [cytosol] + glycine betaine [cytosol] + H+ [cytosol] + phosphate [cytosol]

519. Glycerol 3-phosphate diffusion extracellular to periplasm
   Glycerol 3-phosphate [extracellular space] <=> Glycerol 3-phosphate [periplasm]

520. sn-Glycerol 3-phosphate transport via ABC system, periplasmatic, EC 3.6.3.20
   ATP [cytosol] + Glycerol 3-phosphate [periplasm] + H2O [cytosol] => ADP [cytosol] + Glycerol 3-phosphate [cytosol] + H+ [cytosol] + phosphate [cytosol]

521. glycerol-3-phosphate transport in via proton symport irreversible, periplasmatic
   Glycerol 3-phosphate [periplasm] + H+ [periplasm] => Glycerol 3-phosphate [cytosol] + H+ [cytosol]

522. Gly-Cys diffusion extracellular to periplasm
   Gly-Cys [extracellular space] <=> Gly-Cys [periplasm]

523. Gly-Cys ABC transporter, periplasmatic
   ATP [cytosol] + Gly-Cys [periplasm] + H2O [cytosol] => ADP [cytosol] + Gly-Cys [cytosol] + H+ [cytosol] + phosphate [cytosol]

524. Glycyl-L-glutamine diffusion extracellular to periplasm
   Glycyl-L-glutamine [extracellular space] <=> Glycyl-L-glutamine [periplasm]

525. Glycyl-L-glutamine transport via ABC system, periplasmatic
   ATP [cytosol] + Glycyl-L-glutamine [periplasm] + H2O [cytosol] => ADP [cytosol] + Glycyl-L-glutamine [cytosol] + H+ [cytosol] + phosphate [cytosol]

526. Glycyl-L-glutamate diffusion extracellular to periplasm
   Glycyl-L-glutamate [extracellular space] <=> Glycyl-L-glutamate [periplasm]

527. Glycyl-L-glutamate transport via ABC system, periplasmatic
   ATP [cytosol] + Glycyl-L-glutamate [periplasm] + H2O [cytosol] => ADP [cytosol] + Glycyl-L-glutamate [cytosol] + H+ [cytosol] + phosphate [cytosol]

528. Glycylleucine diffusion extracellular to periplasm
   Glycylleucine [extracellular space] <=> Glycylleucine [periplasm]

529. Transport of Glycylleucine by the Apical Pept1 Amino Acid Transporters, periplasmatic
   Glycylleucine [periplasm] + H+ [periplasm] => Glycylleucine [cytosol] + H+ [cytosol]

530. Glycyl-L-methionine diffusion extracellular to periplasm
   Glycyl-L-methionine [extracellular space] <=> Glycyl-L-methionine [periplasm]

531. Glycyl-L-methionine transport via ABC system, periplasmatic
   ATP [cytosol] + Glycyl-L-methionine [periplasm] + H2O [cytosol] => ADP [cytosol] + Glycyl-L-methionine [cytosol] + H+ [cytosol] + phosphate [cytosol]

532. Glycylphenylalanine diffusion extracellular to periplasm
   Glycylphenylalanine [extracellular space] <=> Glycylphenylalanine [periplasm]

533. Glycyl-L-phenylalanine transport via ABC system, periplasmatic
   ATP [cytosol] + Glycylphenylalanine [periplasm] + H2O [cytosol] => ADP [cytosol] + Glycylphenylalanine [cytosol] + H+ [cytosol] + phosphate [cytosol]

534. Glycylproline diffusion extracellular to periplasm
   Glycylproline [extracellular space] <=> Glycylproline [periplasm]

535. Glycyl-L-proline transport via ABC system, periplasmatic
   ATP [cytosol] + Glycylproline [periplasm] + H2O [cytosol] => ADP [cytosol] + Glycylproline [cytosol] + H+ [cytosol] + phosphate [cytosol]

536. Glycyl-L-tyrosine diffusion extracellular to periplasm
   Glycyl-L-tyrosine [extracellular space] <=> Glycyl-L-tyrosine [periplasm]

537. Glycyl-L-tyrosine transport via ABC system, periplasmatic
   ATP [cytosol] + Glycyl-L-tyrosine [periplasm] + H2O [cytosol] => ADP [cytosol] + Glycyl-L-tyrosine [cytosol] + H+ [cytosol] + phosphate [cytosol]

538. Glycine diffusion extracellular to periplasm
   Glycine [extracellular space] <=> Glycine [periplasm]

539. Glycine Reversible Transport via Proton Symport, periplasmatic
   Glycine [periplasm] + H+ [periplasm] <=> Glycine [cytosol] + H+ [cytosol]

540. Gemfibrozil 1-O-Beta-Glucuronide diffusion extracellular to periplasm
   Gemfibrozil 1-O-Beta-Glucuronide [extracellular space] <=> Gemfibrozil 1-O-Beta-Glucuronide [periplasm]

541. Glucuronate transport in via proton symport Gemfibrozil 1-O-Beta-Glucuronide, periplasmatic
   Gemfibrozil 1-O-Beta-Glucuronide [periplasm] + H+ [periplasm] => Gemfibrozil 1-O-Beta-Glucuronide [cytosol] + H+ [cytosol]

542. M3 Glucuronide diffusion extracellular to periplasm
   M3 Glucuronide [extracellular space] <=> M3 Glucuronide [periplasm]

543. Glucuronate transport in via proton symport M3 Glucuronide, periplasmatic
   M3 Glucuronide [periplasm] + H+ [periplasm] => M3 Glucuronide [cytosol] + H+ [cytosol]

544. beta-glucuronidase reaction product export Gemfibrozil M3 (Benzoic Acid Metabolite), periplasmatic
   Gemfibrozil M3 (Benzoic Acid Metabolite) [cytosol] => Gemfibrozil M3 (Benzoic Acid Metabolite) [periplasm]

545. Gemfibrozil M3 (Benzoic Acid Metabolite) diffusion extracellular to periplasm
   Gemfibrozil M3 (Benzoic Acid Metabolite) [extracellular space] <=> Gemfibrozil M3 (Benzoic Acid Metabolite) [periplasm]

546. M2 Glucuronide diffusion extracellular to periplasm
   M2 Glucuronide [extracellular space] <=> M2 Glucuronide [periplasm]

547. Glucuronate transport in via proton symport M2 Glucuronide, periplasmatic
   M2 Glucuronide [periplasm] + H+ [periplasm] => M2 Glucuronide [cytosol] + H+ [cytosol]

548. beta-glucuronidase reaction product export Gemfibrozil M2 (Benzyl Alcohol Metabolite), periplasmatic
   Gemfibrozil M2 (Benzyl Alcohol Metabolite) [cytosol] => Gemfibrozil M2 (Benzyl Alcohol Metabolite) [periplasm]

549. Gemfibrozil M2 (Benzyl Alcohol Metabolite) diffusion extracellular to periplasm
   Gemfibrozil M2 (Benzyl Alcohol Metabolite) [extracellular space] <=> Gemfibrozil M2 (Benzyl Alcohol Metabolite) [periplasm]

550. M1 Glucuronide diffusion extracellular to periplasm
   M1 Glucuronide [extracellular space] <=> M1 Glucuronide [periplasm]

551. Glucuronate transport in via proton symport M1 Glucuronide, periplasmatic
   M1 Glucuronide [periplasm] + H+ [periplasm] => M1 Glucuronide [cytosol] + H+ [cytosol]

552. beta-glucuronidase reaction product export Gemfibrozil M1 (4-Ring Hydroxylated Metabolite), periplasmatic
   Gemfibrozil M1 (4-Ring Hydroxylated Metabolite) [cytosol] => Gemfibrozil M1 (4-Ring Hydroxylated Metabolite) [periplasm]

553. Gemfibrozil M1 (4-Ring Hydroxylated Metabolite) diffusion extracellular to periplasm
   Gemfibrozil M1 (4-Ring Hydroxylated Metabolite) [extracellular space] <=> Gemfibrozil M1 (4-Ring Hydroxylated Metabolite) [periplasm]

554. beta-glucuronidase reaction product export Gemfibrozil, periplasmatic
   Gemfibrozil [cytosol] => Gemfibrozil [periplasm]

555. Gemfibrozil diffusion extracellular to periplasm
   Gemfibrozil [extracellular space] <=> Gemfibrozil [periplasm]

556. Guanosine diffusion extracellular to periplasm
   Guanosine [extracellular space] <=> Guanosine [periplasm]

557. Guanosine Transport in via Proton Symport Reversible, periplasmatic
   Guanosine [periplasm] + H+ [periplasm] <=> Guanosine [cytosol] + H+ [cytosol]

558. glucuronide-thiomethyl-acetaminophen conjugate diffusion extracellular to periplasm
   glucuronide-thiomethyl-acetaminophen conjugate [extracellular space] <=> glucuronide-thiomethyl-acetaminophen conjugate [periplasm]

559. Glucuronate transport in via proton symport glucuronide-thiomethyl-acetaminophen conjugate, periplasmatic
   glucuronide-thiomethyl-acetaminophen conjugate [periplasm] + H+ [periplasm] => glucuronide-thiomethyl-acetaminophen conjugate [cytosol] + H+ [cytosol]

560. Water diffusion extracellular to periplasm
   H2O [extracellular space] <=> H2O [periplasm]

561. H2O Transport via Diffusion, periplasmatic
   H2O [periplasm] <=> H2O [cytosol]

562. Hexadecanoate (n-C16:0) diffusion extracellular to periplasm
   Hexadecanoate (n-C16:0) [extracellular space] <=> Hexadecanoate (n-C16:0) [periplasm]

563. Hexadecanoate transport via proton symport, periplasmatic
   H+ [periplasm] + Hexadecanoate (n-C16:0) [periplasm] => H+ [cytosol] + Hexadecanoate (n-C16:0) [cytosol]

564. hexanesulfonate diffusion extracellular to periplasm
   hexanesulfonate [extracellular space] <=> hexanesulfonate [periplasm]

565. hexanesulfonate transport via ABC system, periplasmatic
   ATP [cytosol] + H2O [cytosol] + hexanesulfonate [periplasm] => ADP [cytosol] + H+ [cytosol] + hexanesulfonate [cytosol] + phosphate [cytosol]

566. Mercury (Hg+2) ABC transporter, periplasmatic
   ATP [cytosol] + H2O [cytosol] + Hg2+ [cytosol] => ADP [cytosol] + H+ [cytosol] + Hg2+ [periplasm] + phosphate [cytosol]

567. Hg2+ diffusion extracellular to periplasm
   Hg2+ [extracellular space] <=> Hg2+ [periplasm]

568. L-histidine diffusion extracellular to periplasm
   L-histidine [extracellular space] <=> L-histidine [periplasm]

569. Transport of L-Histidine by Y+ Transporter, periplasmatic
   L-histidine [cytosol] <=> L-histidine [periplasm]

570. L-histidine transport via ABC system, periplasmatic, EC 3.6.3.21
   ATP [cytosol] + H2O [cytosol] + L-histidine [periplasm] => ADP [cytosol] + H+ [cytosol] + L-histidine [cytosol] + phosphate [cytosol]

571. Hesperetin 3,7-Diglucuronide diffusion extracellular to periplasm
   Hesperetin 3,7-Diglucuronide [extracellular space] <=> Hesperetin 3,7-Diglucuronide [periplasm]

572. Glucuronate transport in via proton symport Hesperetin 3 7-Diglucuronide, periplasmatic
   H+ [periplasm] + Hesperetin 3,7-Diglucuronide [periplasm] => H+ [cytosol] + Hesperetin 3,7-Diglucuronide [cytosol]

573. Hesperetin 3-O-Glucuronide 7-Sulfate diffusion extracellular to periplasm
   Hesperetin 3-O-Glucuronide 7-Sulfate [extracellular space] <=> Hesperetin 3-O-Glucuronide 7-Sulfate [periplasm]

574. Glucuronate transport in via proton symport Hesperetin 3-O-Glucuronide 7-Sulfate, periplasmatic
   H+ [periplasm] + Hesperetin 3-O-Glucuronide 7-Sulfate [periplasm] => H+ [cytosol] + Hesperetin 3-O-Glucuronide 7-Sulfate [cytosol]

575. Hesperetin 3-O-Glucuronide (Aglycone Of Hesperidin) diffusion extracellular to periplasm
   Hesperetin 3-O-Glucuronide (Aglycone Of Hesperidin) [extracellular space] <=> Hesperetin 3-O-Glucuronide (Aglycone Of Hesperidin) [periplasm]

576. Glucuronate transport in via proton symport Hesperetin 3-O-Glucuronide (Aglycone Of Hesperidin), periplasmatic
   H+ [periplasm] + Hesperetin 3-O-Glucuronide (Aglycone Of Hesperidin) [periplasm] => H+ [cytosol] + Hesperetin 3-O-Glucuronide (Aglycone Of Hesperidin) [cytosol]

577. beta-glucuronidase reaction product export Hesperetin 3-O-Glucuronide (Aglycone Of Hesperidin), periplasmatic
   Hesperetin 3-O-Glucuronide (Aglycone Of Hesperidin) [cytosol] => Hesperetin 3-O-Glucuronide (Aglycone Of Hesperidin) [periplasm]

578. beta-glucuronidase reaction product export Hesperetin 3-O-Sulfate, periplasmatic
   Hesperetin 3-O-Sulfate [cytosol] => Hesperetin 3-O-Sulfate [periplasm]

579. Hesperetin 3-O-Sulfate diffusion extracellular to periplasm
   Hesperetin 3-O-Sulfate [extracellular space] <=> Hesperetin 3-O-Sulfate [periplasm]

580. Hesperetin 7-O-Glucuronide 3-Sulfate diffusion extracellular to periplasm
   Hesperetin 7-O-Glucuronide 3-Sulfate [extracellular space] <=> Hesperetin 7-O-Glucuronide 3-Sulfate [periplasm]

581. Glucuronate transport in via proton symport Hesperetin 7-O-Glucuronide 3-Sulfate, periplasmatic
   H+ [periplasm] + Hesperetin 7-O-Glucuronide 3-Sulfate [periplasm] => H+ [cytosol] + Hesperetin 7-O-Glucuronide 3-Sulfate [cytosol]

582. Hesperetin 7-O-Glucuronide (Aglycone Of Hesperidin) diffusion extracellular to periplasm
   Hesperetin 7-O-Glucuronide (Aglycone Of Hesperidin) [extracellular space] <=> Hesperetin 7-O-Glucuronide (Aglycone Of Hesperidin) [periplasm]

583. Glucuronate transport in via proton symport Hesperetin 7-O-Glucuronide (Aglycone Of Hesperidin), periplasmatic
   H+ [periplasm] + Hesperetin 7-O-Glucuronide (Aglycone Of Hesperidin) [periplasm] => H+ [cytosol] + Hesperetin 7-O-Glucuronide (Aglycone Of Hesperidin) [cytosol]

584. beta-glucuronidase reaction product export Hesperetin 7-O-Glucuronide (Aglycone Of Hesperidin), periplasmatic
   Hesperetin 7-O-Glucuronide (Aglycone Of Hesperidin) [cytosol] => Hesperetin 7-O-Glucuronide (Aglycone Of Hesperidin) [periplasm]

585. beta-glucuronidase reaction product export Hesperetin 7-O-Sulfate, periplasmatic
   Hesperetin 7-O-Sulfate [cytosol] => Hesperetin 7-O-Sulfate [periplasm]

586. Hesperetin 7-O-Sulfate diffusion extracellular to periplasm
   Hesperetin 7-O-Sulfate [extracellular space] <=> Hesperetin 7-O-Sulfate [periplasm]

587. beta-glucuronidase reaction product export Hesperetin, periplasmatic
   Hesperetin [cytosol] => Hesperetin [periplasm]

588. Hesperetin diffusion extracellular to periplasm
   Hesperetin [extracellular space] <=> Hesperetin [periplasm]

589. Hypoxanthine diffusion extracellular to periplasm
   Hypoxanthine [extracellular space] <=> Hypoxanthine [periplasm]

590. Hypoxanthine transport irreversible, periplasmatic
   Hypoxanthine [periplasm] => Hypoxanthine [cytosol]

591. proton diffusion extracellular to periplasm
   H+ [extracellular space] <=> H+ [periplasm]

592. ibuprofen acyl glucuronide diffusion extracellular to periplasm
   ibuprofen acyl glucuronide [extracellular space] <=> ibuprofen acyl glucuronide [periplasm]

593. Glucuronate transport in via proton symport ibuprofen acyl glucuronide, periplasmatic
   H+ [periplasm] + ibuprofen acyl glucuronide [periplasm] => H+ [cytosol] + ibuprofen acyl glucuronide [cytosol]

594. beta-glucuronidase reaction product export ibuprofen-S, periplasmatic
   ibuprofen-S [cytosol] => ibuprofen-S [periplasm]

595. ibuprofen-S diffusion extracellular to periplasm
   ibuprofen-S [extracellular space] <=> ibuprofen-S [periplasm]

596. L-isoleucine diffusion extracellular to periplasm
   L-isoleucine [extracellular space] <=> L-isoleucine [periplasm]

597. L-isoleucine transport via ABC system, periplasmatic
   ATP [cytosol] + H2O [cytosol] + L-isoleucine [periplasm] => ADP [cytosol] + H+ [cytosol] + L-isoleucine [cytosol] + phosphate [cytosol]

598. L-isoleucine reversible transport via proton symport, periplasmatic
   H+ [periplasm] + L-isoleucine [periplasm] <=> H+ [cytosol] + L-isoleucine [cytosol]

599. Transport of L-Isoleucine  via Sodium Symport, periplasmatic
   L-isoleucine [periplasm] + Sodium [periplasm] => L-isoleucine [cytosol] + Sodium [cytosol]

600. Indomethacin Glucuronide diffusion extracellular to periplasm
   Indomethacin Glucuronide [extracellular space] <=> Indomethacin Glucuronide [periplasm]

601. Glucuronate transport in via proton symport Indomethacin Glucuronide, periplasmatic
   H+ [periplasm] + Indomethacin Glucuronide [periplasm] => H+ [cytosol] + Indomethacin Glucuronide [cytosol]

602. beta-glucuronidase reaction product export Indomethacin, periplasmatic
   Indomethacin [cytosol] => Indomethacin [periplasm]

603. Indomethacin diffusion extracellular to periplasm
   Indomethacin [extracellular space] <=> Indomethacin [periplasm]

604. Indole diffusion extracellular to periplasm
   Indole [extracellular space] <=> Indole [periplasm]

605. Indole transport via proton symport, reversible, periplasmatic
   H+ [periplasm] + Indole [periplasm] <=> H+ [cytosol] + Indole [cytosol]

606. Inosine diffusion extracellular to periplasm
   Inosine [extracellular space] <=> Inosine [periplasm]

607. Inosine Transport in via Proton Symport, Reversible, periplasmatic
   H+ [periplasm] + Inosine [periplasm] <=> H+ [cytosol] + Inosine [cytosol]

608. Indanyl Glucuronide M1 diffusion extracellular to periplasm
   Indanyl Glucuronide M1 [extracellular space] <=> Indanyl Glucuronide M1 [periplasm]

609. Glucuronate transport in via proton symport Indanyl Glucuronide M1, periplasmatic
   H+ [periplasm] + Indanyl Glucuronide M1 [periplasm] => H+ [cytosol] + Indanyl Glucuronide M1 [cytosol]

610. beta-glucuronidase reaction product export Indinavir, periplasmatic
   Indinavir [cytosol] => Indinavir [periplasm]

611. Indinavir diffusion extracellular to periplasm
   Indinavir [extracellular space] <=> Indinavir [periplasm]

612. Isethionic acid diffusion extracellular to periplasm
   Isethionic acid [extracellular space] <=> Isethionic acid [periplasm]

613. isethionate transport via ABC system, periplasmatic
   ATP [cytosol] + H2O [cytosol] + Isethionic acid [periplasm] => ADP [cytosol] + H+ [cytosol] + Isethionic acid [cytosol] + phosphate [cytosol]

614. Isosorbide 5-Mononitrate 2-Beta-D-Glucuronide diffusion extracellular to periplasm
   Isosorbide 5-Mononitrate 2-Beta-D-Glucuronide [extracellular space] <=> Isosorbide 5-Mononitrate 2-Beta-D-Glucuronide [periplasm]

615. Glucuronate transport in via proton symport Isosorbide 5-Mononitrate 2-Beta-D-Glucuronide, periplasmatic
   H+ [periplasm] + Isosorbide 5-Mononitrate 2-Beta-D-Glucuronide [periplasm] => H+ [cytosol] + Isosorbide 5-Mononitrate 2-Beta-D-Glucuronide [cytosol]

616. beta-glucuronidase reaction product export Isosorbide 5-Mononitrate, periplasmatic
   Isosorbide 5-Mononitrate [cytosol] => Isosorbide 5-Mononitrate [periplasm]

617. Isosorbide 5-Mononitrate  diffusion extracellular to periplasm
   Isosorbide 5-Mononitrate [extracellular space] <=> Isosorbide 5-Mononitrate [periplasm]

618. Ketoprofen Glucuronide diffusion extracellular to periplasm
   Ketoprofen Glucuronide [extracellular space] <=> Ketoprofen Glucuronide [periplasm]

619. Glucuronate transport in via proton symport Ketoprofen Glucuronide, periplasmatic
   H+ [periplasm] + Ketoprofen Glucuronide [periplasm] => H+ [cytosol] + Ketoprofen Glucuronide [cytosol]

620. beta-glucuronidase reaction product export Ketoprofen (2-(3-Benzoylphenyl)Propionic Acid), periplasmatic
   Ketoprofen (2-(3-Benzoylphenyl)Propionic Acid) [cytosol] => Ketoprofen (2-(3-Benzoylphenyl)Propionic Acid) [periplasm]

621. Ketoprofen (2-(3-Benzoylphenyl)Propionic Acid) diffusion extracellular to periplasm
   Ketoprofen (2-(3-Benzoylphenyl)Propionic Acid) [extracellular space] <=> Ketoprofen (2-(3-Benzoylphenyl)Propionic Acid) [periplasm]